One subsystem of AGORA2 Streptococcus agalactiae GB00226, a genome-scale metabolic model of Streptococcus agalactiae GB00226, version 2.01: 7 reactions and 8 genes.

reaction | equation | compartment | EC | gene rule | PMID
Erythronate 4-phosphate (4per) dehydrogenase | 4-Phospho-D-erythronate + NAD+ <-> H+ + NADH + 2-Oxo-3-hydroxy-4-phosphobutanoate | cytosol | 1.1.1.290 | 1154909.3.1547_4.peg or 1154909.3.1548_4.peg | -
O-Phospho-4-hydroxy-L-threonine:2-oxoglutarate aminotransferase | L-glutamate + 2-Oxo-3-hydroxy-4-phosphobutanoate <-> 2-Oxoglutarate + O-Phospho-4-hydroxy-L-threonine | cytosol | 2.6.1.52 | 1154909.3.1545.peg | -
4-Hydroxy-L-threonine synthase | H2O + O-Phospho-4-hydroxy-L-threonine -> 4-Hydroxy-L-threonine + phosphate | cytosol | 4.2.3.1 | SAG0318_RS111185 or WP_001029133.1 | -
Pyridoxine biosynthesis glutamine amidotransferase | Glyceraldehyde 3-phosphate + L-glutamine + D-ribulose 5-phosphate(2-) -> L-glutamate + 3 H2O + H+ + phosphate + Pyridoxal 5-phosphate | cytosol | 2.4.2.- | - | -
Pyridoxamine Kinase | ATP + Pyridoxamine -> ADP + H+ + Pyridoxamine 5-phosphate | cytosol | 2.7.1.35 | WP_001220331.1 or SAG0318_RS117460 | -
Pyridoxal Kinase | ATP + Pyridoxal -> ADP + H+ + Pyridoxal 5-phosphate | cytosol | 2.7.1.35 | 1154909.3.1986_12.peg | -
Pyridoxine Kinase | ATP + Pyridoxine -> ADP + H+ + Pyridoxine 5-phosphate | cytosol | 2.7.1.35 | SAG0318_RS117460 or WP_001220331.1 | -

Subsystem: Vitamin B6 metabolism